One subsystem of G62_gf (liaochen1988/Deep_learning_metabolomics_Sergei), a genome-scale metabolic model of an organism or community that the file does not name: 4 reactions.
The model file names no subsystems; reactions are grouped by the subsystem or pathway that their identifiers have in BiGG, VMH, KEGG or MetaCyc, so a group may be only a fragment of its pathway.

1. Dihydrodipicolinate reductase (NADH) reversible, EC 1.3.1.26
   2,3-Dihydrodipicolinate + H+ + NADH => NAD+ + 2,3,4,5-Tetrahydrodipicolinate  (cytosol)
   MetaNetX MNXR134417

2. L-2,3,4,5-tetrahydrodipicolinate N2-acetyltransferase, EC 2.3.1.-, 2.3.1.89
   Acetyl-CoA + H2O + 2,3,4,5-Tetrahydrodipicolinate <=> CoA + N-Acetyl-L-2-amino-6-oxopimelate  (cytosol)
   Rhea 13085, 13086; KEGG R04364; MetaNetX MNXR95864

3. E N-acetyl-L,L-diaminopimelate aminotransferase, EC 2.6.1.-
   L-Glutamate + N-Acetyl-L-2-amino-6-oxopimelate <=> 2-Oxoglutarate + N6-Acetyl-LL-2,6-diaminoheptanedioate  (cytosol)
   Rhea 25315, 25316; KEGG R04467; MetaNetX MNXR95434

4. N-acetyl-L,L-diaminopimelate deacetylase, EC 3.5.1.47
   H2O + N6-Acetyl-LL-2,6-diaminoheptanedioate <=> LL-2,6-Diaminoheptanedioate + Acetate  (cytosol)
   Rhea 20405, 20406; KEGG R02733; MetaNetX MNXR97140

Subsystem: Lysine biosynthesis